One subsystem of Model Exported from COBRA Toolbox (BioSystemsUM/merlinv4_paper), a genome-scale metabolic model of Toxoplasma gondii ME49: 15 reactions and 20 genes.

1. R05970
   N-Acetyl-D-glucosaminyldiphosphodolichol (G00001) + UDP-N-acetyl-D-glucosamine <-> N,N'-Chitobiosyldiphosphodolichol + UDP (G10619)  (unknownCompartment1)
   Genes: TGME49_207070 or TGME49_268340
   Note: Included by getKEGGModelForOrganism (using HMMs)

2. R05972
   N,N'-Chitobiosyldiphosphodolichol + GDP-D-mannose <-> (GlcNAc)2(Man)1(PP-Dol)1 + GDP (G10620)  (unknownCompartment1)
   Genes: TGME49_230590
   Note: Included by getKEGGModelForOrganism (using HMMs)

3. R05973_c
   (GlcNAc)2(Man)1(PP-Dol)1 + GDP-D-mannose <-> (GlcNAc)2(Man)2(PP-Dol)1 + GDP (G10620)  (unknownCompartment1)
   Genes: TGME49_227790
   Note: Included by getKEGGModelForOrganism (using HMMs)

4. GDP-D-mannose:D-Man-alpha-(1->3)-D-Man-beta-(1->4)-D-GlcNAc-beta-(1->4)-D-GlcNAc-diphosphodolichol alpha-6-mannosyltransferase
   (GlcNAc)2(Man)2(PP-Dol)1 + GDP-D-mannose <-> (GlcNAc)2(Man)3(PP-Dol)1 + GDP (G10620)  (unknownCompartment1)
   Genes: TGME49_227790
   Note: Included by getKEGGModelForOrganism (using HMMs)

5. GDP-mannose:glycolipid 1,2-alpha-D-mannosyltransferase
   (GlcNAc)2(Man)3(PP-Dol)1 + GDP-D-mannose <-> (GlcNAc)2(Man)4(PP-Dol)1 + GDP (G10620)  (unknownCompartment1)
   Genes: TGME49_246982
   Note: Included by getKEGGModelForOrganism (using HMMs)

6. GDP-mannose:glycolipid 1,2-alpha-D-mannosyltransferase
   (GlcNAc)2(Man)4(PP-Dol)1 + GDP-D-mannose <-> (GlcNAc)2(Man)5(PP-Dol)1 + GDP (G10620)  (unknownCompartment1)
   Genes: TGME49_246982
   Note: Included by getKEGGModelForOrganism (using HMMs)

7. R05983_c
   (GlcNAc)2(Man)5(Asn)1 + UDP-N-acetyl-D-glucosamine <-> (GlcNAc)3(Man)5(Asn)1 + UDP (G10619)  (unknownCompartment1)
   Genes: TGME49_266310
   Note: Included by getKEGGModelForOrganism (using HMMs)

8. UDP-galactose:N-acetyl-beta-D-glucosaminylglycopeptide beta-1,4-galactosyltransferase
   (GlcNAc)4(LFuc)1(Man)3(Asn)1 + 2 UDP-D-galactose <-> (Gal)2(GlcNAc)4(LFuc)1(Man)3(Asn)1 + 2 UDP (G10619)  (unknownCompartment1)
   Genes: TGME49_259080
   Note: Included by getKEGGModelForOrganism (using HMMs)

9. R05976_c
   Protein asparagine + (Glc)3(GlcNAc)2(Man)9(PP-Dol)1 <-> Dolichyl diphosphate + (Glc)3(GlcNAc)2(Man)9(Asn)1  (unknownCompartment1)
   Genes: TGME49_238040 or TGME49_211680 or TGME49_218470 or TGME49_231430 or TGME49_202572 or TGME49_267590 or TGME49_305870 or TGME49_295090 or TGME49_203970
   Note: Included by getKEGGModelForOrganism (using HMMs)

10. R05988
   (GlcNAc)4(Man)3(Asn)1 + GDP-L-fucose (G10615) <-> (GlcNAc)4(LFuc)1(Man)3(Asn)1 + GDP (G10620)  (unknownCompartment1)
   Genes: MIC10 [TGME49_250710]
   Note: Included by getKEGGModelForOrganism (using HMMs)

11. R06260
   (GlcNAc)2(Man)7(PP-Dol)1 + Dolichyl phosphate D-mannose (G10617) <-> (GlcNAc)2(Man)8(PP-Dol)1 + Dolichyl phosphate (G10622)  (unknownCompartment1)
   Genes: TGME49_321660
   Note: Included by getKEGGModelForOrganism (using HMMs)

12. R06261_c
   (GlcNAc)2(Man)8(PP-Dol)1 + Dolichyl phosphate D-mannose (G10617) <-> (GlcNAc)2(Man)9(PP-Dol)1 + Dolichyl phosphate (G10622)  (unknownCompartment1)
   Genes: TGME49_321660
   Note: Included by getKEGGModelForOrganism (using HMMs)

13. R08599
   GDP-D-mannose + (GlcNAc)2(Man)8(Asn)1 <-> (GlcNAc)2(Man)9(Asn)1 + GDP (G10620)  (unknownCompartment1)
   Genes: TGME49_205060
   Note: Included by getKEGGModelForOrganism (using HMMs)

14. R09319
   (GlcNAc)3(Man)3(Asn)1 + GDP-L-fucose (G10615) <-> GDP (G10620) + (GlcNAc)3(LFuc)1(Man)3(Asn)1  (unknownCompartment1)
   Genes: MIC10 [TGME49_250710]
   Note: Included by getKEGGModelForOrganism (using HMMs)

15. R09323
   H2O + (Gal)1(GlcNAc)3(LFuc)1(Man)3(Asn)1 <-> N-Acetyl-D-glucosamine + (Gal)1(GlcNAc)2(LFuc)1(Man)3(Asn)1  (unknownCompartment1)
   Genes: SRS59B [TGME49_251958]
   Note: Included by getKEGGModelForOrganism (using HMMs)

Genes: TGME49_207070, TGME49_268340, TGME49_230590, TGME49_227790, TGME49_238040, TGME49_211680, TGME49_218470, TGME49_231430, TGME49_202572, TGME49_267590, TGME49_305870, TGME49_295090, TGME49_203970, TGME49_266310, MIC10, TGME49_259080, TGME49_246982, TGME49_321660, TGME49_205060, SRS59B

Subsystem: Various types of N-glycan biosynthesis